A KEGG organism pathway
Organism: Leptospira biflexa serovar Patoc Patoc 1 (Paris) (Prokaryotes > Bacteria > Spirochaetota > Leptospira)
Derived from the reference map by orthology, which does not show that the pathway is active here.

[Reaction sequence 1]
Step 1: D-Fructose 6-phosphate <=> D-Mannose 6-phosphate. D-Mannose 6-phosphate <=> D-Fructose 6-phosphate (R00772, EC 5.3.1.8). Catalysed by mannose-6-phosphate isomerase: manA (LEPBI_I3083).
Step 2: D-Mannose 6-phosphate <=> D-Mannose 1-phosphate (R01818, EC 5.4.2.8). Catalysed by phosphomannomutase: manB (LEPBI_I2315), LEPBI_I0516.
Step 3: D-Mannose 1-phosphate => GDP-mannose. GTP + D-Mannose 1-phosphate <=> Diphosphate + GDP-mannose (R00885, EC 2.7.7.13). Catalysed by mannose-1-phosphate guanylyltransferase: manC (LEPBI_I0480).
Step 4: GDP-mannose => GDP-4-dehydro-6-deoxy-D-mannose. GDP-mannose <=> GDP-4-dehydro-6-deoxy-D-mannose + H2O (R00888, EC 4.2.1.47). Catalysed by GDPmannose 4,6-dehydratase: gmd (LEPBI_I0164).
Step 5: GDP-4-dehydro-6-deoxy-D-mannose => GDP-4-amino-4,6-dideoxy-alpha-D-mannose. GDP-4-amino-4,6-dideoxy-alpha-D-mannose + 2-Oxoglutarate <=> GDP-4-dehydro-6-deoxy-D-mannose + L-Glutamate (R10460, EC 2.6.1.102). Catalysed by perosamine synthetase: LEPBI_I0696, LEPBI_I2024.

[Reaction sequence 2]
Step 1: alpha-D-Glucose => alpha-D-Glucose 6-phosphate. ATP + alpha-D-Glucose <=> ADP + alpha-D-Glucose 6-phosphate (R01786, EC 2.7.1.2). Catalysed by glucokinase: gclK (LEPBI_I1496).
Step 2: alpha-D-Glucose 6-phosphate => D-Glucose 1-phosphate. D-Glucose 1-phosphate <=> alpha-D-Glucose 6-phosphate (R00959, EC 5.4.2.2). Catalysed by phosphoglucomutase: manB.
Step 3: D-Glucose 1-phosphate => UDP-glucose. UTP + D-Glucose 1-phosphate <=> Diphosphate + UDP-glucose (R00289, EC 2.7.7.9). Catalysed by UTP--glucose-1-phosphate uridylyltransferase: galU1 (LEPBI_II0080).

[Reaction sequence 3]
Step 1: GDP-mannose => GDP-4-dehydro-6-deoxy-D-mannose. Reaction R00888 (gmd), as in step 4 of reaction sequence 1.
Step 2: GDP-4-dehydro-6-deoxy-D-mannose => GDP-6-deoxy-D-mannose. GDP-6-deoxy-D-mannose + NAD+ <=> GDP-4-dehydro-6-deoxy-D-mannose + NADH + H+ (R03397, EC 1.1.1.281). Catalysed by GDP-4-dehydro-6-deoxy-D-mannose reductase: LEPBI_I3261. Alternatively: GDP-6-deoxy-D-mannose + NADP+ <=> GDP-4-dehydro-6-deoxy-D-mannose + NADPH + H+ (R03399, EC 1.1.1.281). Catalysed by GDP-4-dehydro-6-deoxy-D-mannose reductase: LEPBI_I3261.

[Reaction sequence 4]
Step 1: UDP-glucose <=> UDP-alpha-D-galactose (R00291, EC 5.1.3.2). Catalysed by UDP-glucose 4-epimerase: LEPBI_I0113, galE (LEPBI_I0351).
Step 2: UDP-alpha-D-galactose <=> UDP-alpha-D-galactofuranose (R00505, EC 5.4.99.9). Catalysed by UDP-galactopyranose mutase: glf (LEPBI_I1998).

[Reaction sequence 5 (genes listed for only part of it)]
Step 1: D-Fructose 6-phosphate => D-Glucosamine 6-phosphate. L-Glutamine + D-Fructose 6-phosphate <=> L-Glutamate + D-Glucosamine 6-phosphate (R00768, EC 2.6.1.16). Catalysed by glutamine---fructose-6-phosphate transaminase (isomerizing): glmS (LEPBI_I0517).
Step 2: D-Glucosamine 6-phosphate => alpha-D-Glucosamine 1-phosphate. Reaction R02060. No gene is listed for this step.
Step 3: alpha-D-Glucosamine 1-phosphate => N-Acetyl-alpha-D-glucosamine 1-phosphate. Reaction R05332. No gene is listed for this step.
Step 4: N-Acetyl-alpha-D-glucosamine 1-phosphate => UDP-N-acetyl-alpha-D-glucosamine. UTP + N-Acetyl-alpha-D-glucosamine 1-phosphate <=> Diphosphate + UDP-N-acetyl-alpha-D-glucosamine (R00416, EC 2.7.7.23). Catalysed by UDP-N-acetylglucosamine pyrophosphorylase: glmU (LEPBI_I0237).
Step 5: UDP-N-acetyl-alpha-D-glucosamine => UDP-N-acetyl-3-(1-carboxyvinyl)-D-glucosamine. Phosphoenolpyruvate + UDP-N-acetyl-alpha-D-glucosamine <=> UDP-N-acetyl-3-(1-carboxyvinyl)-D-glucosamine + Orthophosphate (R00660, EC 2.5.1.7). Catalysed by UDP-N-acetylglucosamine 1-carboxyvinyltransferase: murA (LEPBI_I0959).
Step 6: UDP-N-acetyl-3-(1-carboxyvinyl)-D-glucosamine => UDP-N-acetylmuramate. UDP-N-acetylmuramate + NAD+ <=> UDP-N-acetyl-3-(1-carboxyvinyl)-D-glucosamine + NADH + H+ (R03191, EC 1.3.1.98). Catalysed by UDP-N-acetylmuramate dehydrogenase: LEPBI_I3367. Alternatively: UDP-N-acetylmuramate + NADP+ <=> UDP-N-acetyl-3-(1-carboxyvinyl)-D-glucosamine + NADPH + H+ (R03192, EC 1.3.1.98). Catalysed by UDP-N-acetylmuramate dehydrogenase: LEPBI_I3367.

[Reaction sequence 6 (genes listed for only part of it)]
Step 1: D-Ribulose 5-phosphate => D-Arabinose 5-phosphate. D-Arabinose 5-phosphate <=> D-Ribulose 5-phosphate (R01530, EC 5.3.1.13). Catalysed by arabinose-5-phosphate isomerase: LEPBI_I3411.
Step 2: D-Arabinose 5-phosphate => 3-Deoxy-D-manno-octulosonate 8-phosphate. 3-Deoxy-D-manno-octulosonate 8-phosphate + Orthophosphate <=> Phosphoenolpyruvate + D-Arabinose 5-phosphate + H2O (R03254, EC 2.5.1.55). Catalysed by 2-dehydro-3-deoxyphosphooctonate aldolase (KDO 8-P synthase): kdsA (LEPBI_I1646).
Step 3: 3-Deoxy-D-manno-octulosonate 8-phosphate => 3-Deoxy-D-manno-octulosonate. Reaction R03350. No gene is listed for this step.
Step 4: 3-Deoxy-D-manno-octulosonate => CMP-3-deoxy-D-manno-octulosonate. CTP + 3-Deoxy-D-manno-octulosonate <=> Diphosphate + CMP-3-deoxy-D-manno-octulosonate (R03351, EC 2.7.7.38). Catalysed by 3-deoxy-manno-octulosonate cytidylyltransferase (CMP-KDO synthetase): kdsB (LEPBI_I0199).

[Reaction sequence 7 (genes listed for only part of it)]
Step 1: Sedoheptulose 7-phosphate <=> D-glycero-beta-D-manno-Heptose 7-phosphate (R05645, EC 5.3.1.28). Catalysed by D-sedoheptulose 7-phosphate isomerase: gmhA (LEPBI_I1621).
Step 2: D-glycero-beta-D-manno-Heptose 7-phosphate => D-glycero-beta-D-manno-Heptose 1,7-bisphosphate. Reaction R05646. No gene is listed for this step.
Step 3: D-glycero-beta-D-manno-Heptose 1,7-bisphosphate => D-glycero-beta-D-manno-Heptose 1-phosphate. Reaction R05647. No gene is listed for this step.
Step 4: D-glycero-beta-D-manno-Heptose 1-phosphate => ADP-D-glycero-beta-D-manno-heptose. ATP + D-glycero-beta-D-manno-Heptose 1-phosphate <=> Diphosphate + ADP-D-glycero-beta-D-manno-heptose (R05644, EC 2.7.7.70). Catalysed by D-glycero-beta-D-manno-heptose 1-phosphate adenylyltransferase: LEPBI_I1644.
Step 5: ADP-D-glycero-beta-D-manno-heptose <=> ADP-L-glycero-beta-D-manno-heptose (R05176, EC 5.1.3.20). Catalysed by ADP-L-glycero-D-manno-heptose 6-epimerase: hldD (LEPBI_I1982).

[Reaction sequence 8 (genes listed for only part of it)]
Step 1: D-Glucose 1-phosphate => dTDP-glucose. dTTP + D-Glucose 1-phosphate <=> Diphosphate + dTDP-glucose (R02328, EC 2.7.7.24). Catalysed by glucose-1-phosphate thymidylyltransferase: rfbA (LEPBI_I0518), rmlA (LEPBI_I2040).
Step 2: dTDP-glucose => dTDP-4-oxo-6-deoxy-D-glucose. dTDP-glucose <=> dTDP-4-oxo-6-deoxy-D-glucose + H2O (R06513, EC 4.2.1.46). Catalysed by dTDP-glucose 4,6-dehydratase: rmlB (LEPBI_I2039).
Step 3: dTDP-4-oxo-6-deoxy-D-glucose => dTDP-4-dehydro-beta-L-rhamnose. Reaction R06514. No gene is listed for this step.
Step 4: dTDP-4-dehydro-beta-L-rhamnose => dTDP-L-rhamnose. Reaction R02777. No gene is listed for this step.

[Reaction sequence 9 (genes listed for only part of it)]
Step 1: UDP-glucose => UDP-glucuronate. UDP-glucose + H2O + 2 NAD+ <=> UDP-glucuronate + 2 NADH + 2 H+ (R00286, EC 1.1.1.22). Catalysed by UDPglucose 6-dehydrogenase: ugd (LEPBI_I0937).
Step 2: UDP-glucuronate => UDP-D-xylose. UDP-glucuronate <=> UDP-D-xylose + CO2 (R01384, EC 4.1.1.35). Catalysed by UDP-glucuronate decarboxylase: LEPBI_I3232.
Step 3: UDP-D-xylose <=> UDP-L-arabinose. Reaction R01473. No gene is listed for this step.

[Further reactions]
- UDP-N-acetyl-alpha-D-glucosamine => UDP-2-acetamido-2,6-dideoxy-beta-L-arabino-hexos-4-ulose. UDP-N-acetyl-alpha-D-glucosamine <=> UDP-2-acetamido-2,6-dideoxy-beta-L-arabino-hexos-4-ulose + H2O (R09697, EC 4.2.1.115). Catalysed by UDP-N-acetylglucosamine 4,6-dehydratase: LEPBI_I2037.
- UDP-2,4-bis(acetamido)-2,4,6-trideoxy-beta-L-altropyranose => 2,4-Bis(acetamido)-2,4,6-trideoxy-beta-L-altropyranose. UDP-2,4-bis(acetamido)-2,4,6-trideoxy-beta-L-altropyranose + H2O <=> 2,4-Bis(acetamido)-2,4,6-trideoxy-beta-L-altropyranose + UDP (R09834, EC 3.6.1.57). Catalysed by UDP-2,4-diacetamido-2,4,6-trideoxy-beta-L-altropyranose hydrolase: LEPBI_I2032.
- CDP-3,6-dideoxy-D-glucose <=> CDP-3,6-dideoxy-D-mannose (R04266, EC 5.1.3.10). Catalysed by CDP-paratose 2-epimerase: LEPBI_II0120.
- UDP-2-acetamido-2-deoxy-alpha-D-ribo-hex-3-uluronate => UDP-2-acetamido-3-amino-2,3-dideoxy-alpha-D-glucuronate. UDP-2-acetamido-2-deoxy-alpha-D-ribo-hex-3-uluronate + L-Glutamate <=> UDP-2-acetamido-3-amino-2,3-dideoxy-alpha-D-glucuronate + 2-Oxoglutarate (R10141, EC 2.6.1.98). Catalysed by UDP-2-acetamido-2-deoxy-ribo-hexuluronate aminotransferase: LEPBI_I1050.
- Sedoheptulose 7-phosphate <=> D-glycero-alpha-D-manno-Heptose 7-phosphate (R09769, EC 5.3.1.28). Catalysed by D-sedoheptulose 7-phosphate isomerase: gmhA.
- N-Acetylmuramic acid alpha-1-phosphate => UDP-N-acetylmuramate. N-Acetylmuramic acid alpha-1-phosphate + UTP <=> UDP-N-acetylmuramate + Diphosphate (R11025, EC 2.7.7.99). Catalysed by N-acetyl-alpha-D-muramate 1-phosphate uridylyltransferase: LEPBI_I0075.
- alpha-D-Galactose => alpha-D-Galactose 1-phosphate. ATP + alpha-D-Galactose <=> ADP + alpha-D-Galactose 1-phosphate (R01092, EC 2.7.1.6). Catalysed by galactokinase: galK (LEPBI_I0073).
- GDP-4-dehydro-6-deoxy-D-mannose => GDP-L-fucose. GDP-L-fucose + NADP+ <=> GDP-4-dehydro-6-deoxy-D-mannose + NADPH + H+ (R05692, EC 1.1.1.271). Catalysed by GDP-L-fucose synthase: fcl (LEPBI_I2038).
- D-Glucose 1-phosphate => ADP-glucose. ATP + D-Glucose 1-phosphate <=> Diphosphate + ADP-glucose (R00948, EC 2.7.7.27). Catalysed by glucose-1-phosphate adenylyltransferase: glgC (LEPBI_I1922).
- alpha-D-Glucose 6-phosphate <=> D-Fructose 6-phosphate (R13199, EC 5.3.1.9). Catalysed by glucose-6-phosphate isomerase: pgi (LEPBI_I0074).
- UDP-L-arabinose <=> UDP-L-arabinofuranose (R09009, EC 5.4.99.9). Catalysed by UDP-galactopyranose mutase: glf.

This pathway is Biosynthesis of nucleotide sugars - Leptospira biflexa serovar Patoc Patoc 1 (Paris).
KEGG pathway lbi01250
Class: Pathway map

[Modules complete in this genome]
- UDP-Glc biosynthesis, Glc => UDP-Glc (M00549)
- GDP-L-Fuc biosynthesis, GDP-Man => GDP-L-Fuc (M01016)
- GDP-D-Rha4N biosynthesis, Fru-6P => GDP-D-Rha4N (M01006)
- UDP-Galf biosynthesis, UDP-Glc => UDP-Galf (M01004)
- GDP-Man biosynthesis, Fru-6P => GDP-Man (M01000)
- GDP-D-Rha biosynthesis, GDP-Man => GDP-D-Rha (M01018)
